One subsystem of Path2Models BMID000000142738, a genome-scale metabolic model of Ruminococcus obeum A2-162: 21 reactions and 28 genes.
The model assigns no subsystems; reactions are grouped by the KEGG pathway of their KEGG reaction, so a group may be only a fragment of its pathway. Arrows are two-way because the pipeline did not curate directions.

1. D-fructose-1,6-bisphosphate D-glyceraldehyde-3-phosphate-lyase (glycerone-phosphate-forming), EC 4.1.2.13
   D-fructofuranose 1,6-bisphosphate(4-) ⇌ D-glyceraldehyde 3-phosphate + glycerone phosphate  (intracellular)
   Genes: CK5_12800 or CK5_21960

2. 2-dehydro-3-deoxy-D-gluconate-6-phosphate D-glyceraldehyde-3-phosphate-lyase, EC 4.1.2.-, 4.1.2.14
   pyruvate + D-glyceraldehyde 3-phosphate ⇌ 2-dehydro-3-deoxy-6-phosphonato-D-gluconate(3-)  (intracellular)
   Genes: CK5_32960

3. ATP:2-dehydro-3-deoxy-D-gluconate 6-phosphotransferase, EC 2.7.1.45
   H(+) + 2-dehydro-3-deoxy-6-phosphonato-D-gluconate(3-) + ADP ⇌ ATP + 2-dehydro-3-deoxy-D-gluconate  (intracellular)
   Genes: CK5_32970

4. Sedoheptulose-7-phosphate:D-glyceraldehyde-3-phosphate glycolaldehyde transferase, EC 2.2.1.1
   sedoheptulose 7-phosphate(2-) + D-glyceraldehyde 3-phosphate ⇌ D-xylulose 5-phosphate(2-) + D-ribose 5-phosphate  (intracellular)
   Genes: CK5_02620 or CK5_02630

5. ATP:D-ribose-5-phosphate diphosphotransferase, EC 2.7.6.1
   H(+) + AMP + 5-phosphoribosyl diphosphate ⇌ ATP + D-ribose 5-phosphate  (intracellular)
   Genes: CK5_02390 or CK5_28800

6. D-Ribose 1,5-phosphomutase, EC 5.4.2.2, 5.4.2.7
   alpha-D-ribose 1-phosphate(2-) ⇌ D-ribose 5-phosphate  (intracellular)
   Genes: CK5_13890 or CK5_21180

7. ATP:D-ribose 5-phosphotransferase, EC 2.7.1.15
   H(+) + ADP + D-ribose 5-phosphate ⇌ ATP + beta-D-ribose  (intracellular)
   Genes: CK5_18920 or CK5_24950

8. D-ribose-5-phosphate aldose-ketose-isomerase, EC 5.3.1.20, 5.3.1.6
   D-ribulose 5-phosphate(2-) ⇌ D-ribose 5-phosphate  (intracellular)
   Genes: CK5_12890 or CK5_18850 or CK5_21130

9. D-Ribulose-5-phosphate 3-epimerase, EC 5.1.3.1
   D-xylulose 5-phosphate(2-) ⇌ D-ribulose 5-phosphate(2-)  (intracellular)
   Genes: CK5_17450 or CK5_18930

10. D-arabino-hex-3-ulose-6-phosphate formaldehyde-lyase (D-ribulose-5-phosphate-forming), EC 4.1.2.-, 4.1.2.43
   D-ribulose 5-phosphate(2-) + formaldehyde ⇌ D-arabino-hex-3-ulose 6-phosphate(2-)  (intracellular)
   Genes: CK5_18950

11. D-arabino-hex-3-ulose-6-phosphate isomerase, EC 5.3.1.27
   beta-D-fructofuranose 6-phosphate(2-) ⇌ D-arabino-hex-3-ulose 6-phosphate(2-)  (intracellular)
   Genes: CK5_18940 or CK5_18960

12. D-Fructose 6-phosphate:D-glyceraldehyde-3-phosphate glycolaldehyde transferase, EC 2.2.1.1
   D-xylulose 5-phosphate(2-) + D-erythrose 4-phosphate(2-) ⇌ D-glyceraldehyde 3-phosphate + beta-D-fructofuranose 6-phosphate(2-)  (intracellular)
   Genes: CK5_02620 or CK5_02630

13. sedoheptulose-7-phosphate:D-glyceraldehyde-3-phosphate glyceronetransferase, EC 2.2.1.2
   D-erythrose 4-phosphate(2-) + beta-D-fructofuranose 6-phosphate(2-) ⇌ sedoheptulose 7-phosphate(2-) + D-glyceraldehyde 3-phosphate  (intracellular)
   Genes: CK5_02610

14. ATP:D-fructose-6-phosphate 1-phosphotransferase, EC 2.7.1.11
   H(+) + D-fructofuranose 1,6-bisphosphate(4-) + ADP ⇌ ATP + beta-D-fructofuranose 6-phosphate(2-)  (intracellular)
   Genes: CK5_02560 or CK5_22030 or CK5_25190 or CK5_35030 or CK5_03030

15. D-Fructose-1,6-bisphosphate 1-phosphohydrolase, EC 3.1.3.11
   H2O + D-fructofuranose 1,6-bisphosphate(4-) ⇌ beta-D-fructofuranose 6-phosphate(2-) + phosphate  (intracellular)
   Genes: CK5_03030 or CK5_02560 or CK5_22030 or CK5_25190 or CK5_35030

16. alpha-D-Glucose 6-phosphate ketol-isomerase, EC 5.3.1.9
   beta-D-fructofuranose 6-phosphate(2-) ⇌ alpha-D-glucose 6-phosphate(2-)  (intracellular)
   Genes: CK5_12520

17. alpha-D-Glucose 6-phosphate ketol-isomerase, EC 5.1.3.15, 5.3.1.9
   alpha-D-glucose 6-phosphate(2-) ⇌ beta-D-glucose 6-phosphate(2-)  (intracellular)
   Genes: CK5_12520

18. ADP:D-fructose-6-phosphate 1-phosphotransferase, EC 2.7.1.146
   H(+) + AMP + D-fructofuranose 1,6-bisphosphate(4-) ⇌ ADP + beta-D-fructofuranose 6-phosphate(2-)  (intracellular)
   Genes: CK5_02560 or CK5_03030 or CK5_22030 or CK5_25190 or CK5_35030

19. 2-deoxy-D-ribose 1-phosphate 1,5-phosphomutase, EC 5.4.2.7
   2-deoxy-alpha-D-ribose 1-phosphate(2-) ⇌ 2-deoxy-D-ribofuranose 5-phosphate(2-)  (intracellular)
   Genes: CK5_13890

20. R02750, EC 2.7.1.15
   H(+) + 2-deoxy-D-ribofuranose 5-phosphate(2-) + ADP ⇌ ATP + Deoxyribose  (intracellular)
   Genes: CK5_18920 or CK5_24950

21. 6-Phospho-D-glucono-1,5-lactone lactonohydrolase, EC 3.1.1.31
   H2O + 6-O-phosphono-D-glucono-1,5-lactone ⇌ H(+) + 6-phosphonatooxy-D-gluconate  (intracellular)
   Genes: CK5_24660

Subsystem: Pentose phosphate pathway